One subsystem of Alcanivorax-pacificus (paromita98/RECONSTRUCTION-OF-GENOME-SCALE-METABOLIC-MODEL), a genome-scale metabolic model of Isoalcanivorax pacificus: 8 reactions and 3 genes.

reaction | equation | compartment | EC | gene rule | PMID
glutathione gamma-glutamylaminopeptidase | H2O + GSH -> L-Glutamate + Cys-Gly | cytosol | 3.4.19.13 | NZ_CP004387_1_117918_116449 | -
L-Cysteine hydrogen-sulfide-lyase (deaminating; pyruvate-forming) | H2O + L-Cysteine -> H+ + NH3 + Pyruvate + H2S | cytosol | 4.4.1.1, 4.2.1.15 | NZ_CP004387_1_1842771_1843877 or NZ_CP004387_1_3872902_3871640 | -
L-Cystine L-Cysteine-lyase (deaminating) | H2O + L-Cystine <-> NH3 + Pyruvate + Thiocysteine | cytosol | 4.4.1.1, 4.2.1.15 | NZ_CP004387_1_1842771_1843877 or NZ_CP004387_1_3872902_3871640 | -
Cystathionine L-homocysteine-lyase (deaminating) | H2O + Cystathionine -> NH3 + Pyruvate + Homocysteine | cytosol | 4.4.1.13, 4.4.1.6, 4.4.1.8 | - | -
Selenocystathionine L-homocysteine-lyase (deaminating) | H2O + Selenocystathionine -> NH3 + Pyruvate + Selenohomocysteine | cytosol | 4.4.1.13, 4.4.1.6, 4.4.1.8 | - | -
S-Alkyl-L-cysteine alkylthiol-lyase (deaminating) | H2O + H+ + S-Alkyl-L-cysteine -> NH3 + Pyruvate + Alkyl thiol | cytosol | 4.4.1.13, 4.4.1.6, 4.4.1.8 | - | -
RS-CH2-CH(NH3+)COO- thiol-lyase (deaminating) | H2O + H+ + S-Aryl-L-cysteine -> NH3 + Pyruvate + RSH | cytosol | 4.4.1.13, 4.4.1.6, 4.4.1.8 | - | -
L-cystathionine L-homocysteine-lyase (deaminating; pyruvate-forming) | H2O + (2R)-2-azaniumyl-4-{[(2R)-2-azaniumyl-2-carboxylatoethyl]sulfanyl}butanoate -> NH3 + Pyruvate + Homocysteine | cytosol | 4.4.1.13, 4.4.1.6, 4.4.1.8 | - | -

Subsystem: glutathione-mediated detoxification I